AGORA2 Escherichia coli ThroopD: Transport, periplasmatic (part 2 of 6)
Organism: Escherichia coli ThroopD
1153 reactions.

- 2-Oxoglutarate [extracellular space] <-> 2-Oxoglutarate [periplasm]. 2-Oxoglutarate diffusion extracellular to periplasm, no gene assigned.
- 2-Oxoglutarate [periplasm] + H+ [periplasm] <-> 2-Oxoglutarate [cytosol] + H+ [cytosol]. 2-oxoglutarate reversible transport via symport, periplasmatic, no gene assigned.
- L-alanyl-L-aspartate [extracellular space] <-> L-alanyl-L-aspartate [periplasm]. L-alanyl-L-aspartate diffusion extracellular to periplasm, no gene assigned.
- L-alanyl-L-aspartate [periplasm] + ATP [cytosol] + H2O [cytosol] -> ADP [cytosol] + L-alanyl-L-aspartate [cytosol] + H+ [cytosol] + phosphate [cytosol]. L-alanyl-L-aspartate transport via ABC system, periplasmatic, no gene assigned.
- L-alanyl-L-glutamine [extracellular space] <-> L-alanyl-L-glutamine [periplasm]. L-alanyl-L-glutamine diffusion extracellular to periplasm, no gene assigned.
- L-alanyl-L-glutamine [periplasm] + ATP [cytosol] + H2O [cytosol] -> ADP [cytosol] + L-alanyl-L-glutamine [cytosol] + H+ [cytosol] + phosphate [cytosol]. L-alanyl-L-glutamine transport via ABC system, periplasmatic, no gene assigned.
- L-alanyl-L-glutamate [extracellular space] <-> L-alanyl-L-glutamate [periplasm]. L-alanyl-L-glutamate diffusion extracellular to periplasm, no gene assigned.
- L-alanyl-L-glutamate [periplasm] + ATP [cytosol] + H2O [cytosol] -> ADP [cytosol] + L-alanyl-L-glutamate [cytosol] + H+ [cytosol] + phosphate [cytosol]. L-alanyl-L-glutamate transport via ABC system, periplasmatic, no gene assigned.
- L-alanylglycine [extracellular space] <-> L-alanylglycine [periplasm]. L-alanylglycine diffusion extracellular to periplasm, no gene assigned.
- L-alanylglycine [periplasm] + ATP [cytosol] + H2O [cytosol] -> ADP [cytosol] + L-alanylglycine [cytosol] + H+ [cytosol] + phosphate [cytosol]. L-alanylglycine transport via ABC system, periplasmatic, no gene assigned.
- L-alanyl-L-histidine [extracellular space] <-> L-alanyl-L-histidine [periplasm]. L-alanyl-L-histidine diffusion extracellular to periplasm, no gene assigned.
- L-alanyl-L-histidine [periplasm] + ATP [cytosol] + H2O [cytosol] -> ADP [cytosol] + L-alanyl-L-histidine [cytosol] + H+ [cytosol] + phosphate [cytosol]. L-alanyl-L-histidine transport via ABC system, periplasmatic, no gene assigned.
- L-alanyl-L-leucine [extracellular space] <-> L-alanyl-L-leucine [periplasm]. L-alanyl-L-leucine diffusion extracellular to periplasm, no gene assigned.
- L-alanyl-L-leucine [periplasm] + ATP [cytosol] + H2O [cytosol] -> ADP [cytosol] + L-alanyl-L-leucine [cytosol] + H+ [cytosol] + phosphate [cytosol]. L-alanyl-L-leucine transport via ABC system, periplasmatic, no gene assigned.
- L-alanyl-L-threonine [extracellular space] <-> L-alanyl-L-threonine [periplasm]. L-alanyl-L-threonine diffusion extracellular to periplasm, no gene assigned.
- L-alanyl-L-threonine [periplasm] + ATP [cytosol] + H2O [cytosol] -> ADP [cytosol] + L-alanyl-L-threonine [cytosol] + H+ [cytosol] + phosphate [cytosol]. L-alanyl-L-threonine transport via ABC system, periplasmatic, no gene assigned.
- D-alanine [extracellular space] <-> D-alanine [periplasm]. D-alanine diffusion extracellular to periplasm, no gene assigned.
- D-alanine [periplasm] + H+ [periplasm] <-> D-alanine [cytosol] + H+ [cytosol]. D-Alanine Transport via Proton Symport, periplasmatic, no gene assigned.
- L-alanine [extracellular space] <-> L-alanine [periplasm]. L-alanine diffusion extracellular to periplasm, no gene assigned.
- L-alanine [periplasm] <-> L-alanine [cytosol]. Transport of Alanine via Pat4, periplasmatic, no gene assigned.
- L-alanine [periplasm] + H+ [periplasm] -> L-alanine [cytosol] + H+ [cytosol]. L-alanine transport in via proton symport, periplasmatic, no gene assigned.
- Allantoin [extracellular space] <-> Allantoin [periplasm]. Allantoin diffusion extracellular to periplasm, no gene assigned.
- Allantoin [periplasm] + H+ [periplasm] <-> Allantoin [cytosol] + H+ [cytosol]. Allatoin transport in via proton symport, periplasmatic, no gene assigned.
- 4-Hydroxyalprazolam Glucuronide [extracellular space] <-> 4-Hydroxyalprazolam Glucuronide [periplasm]. 4-Hydroxyalprazolam Glucuronide diffusion extracellular to periplasm, no gene assigned.
- 4-Hydroxyalprazolam Glucuronide [periplasm] + H+ [periplasm] -> 4-Hydroxyalprazolam Glucuronide [cytosol] + H+ [cytosol]. Glucuronate transport in via proton symport 4-Hydroxyalprazolam Glucuronide, periplasmatic, no gene assigned.
- 4-Hydroxyalprazolam [cytosol] -> 4-Hydroxyalprazolam [periplasm]. beta-glucuronidase reaction product export 4-Hydroxyalprazolam, periplasmatic, no gene assigned.
- 4-Hydroxyalprazolam [extracellular space] <-> 4-Hydroxyalprazolam [periplasm]. 4-Hydroxyalprazolam diffusion extracellular to periplasm, no gene assigned.
- Alpha-Hydroxyalprazolam Glucuronide [extracellular space] <-> Alpha-Hydroxyalprazolam Glucuronide [periplasm]. Alpha-Hydroxyalprazolam Glucuronide diffusion extracellular to periplasm, no gene assigned.
- Alpha-Hydroxyalprazolam Glucuronide [periplasm] + H+ [periplasm] -> Alpha-Hydroxyalprazolam Glucuronide [cytosol] + H+ [cytosol]. Glucuronate transport in via proton symport Alpha-Hydroxyalprazolam Glucuronide, periplasmatic, no gene assigned.
- Alpha-Hydroxyalprazolam [cytosol] -> Alpha-Hydroxyalprazolam [periplasm]. beta-glucuronidase reaction product export Alpha-Hydroxyalprazolam, periplasmatic, no gene assigned.
- Alpha-Hydroxyalprazolam [extracellular space] <-> Alpha-Hydroxyalprazolam [periplasm]. Alpha-Hydroxyalprazolam diffusion extracellular to periplasm, no gene assigned.
- Desmethylalfentanil Glucuronide (AM14 Glucuronide) [extracellular space] <-> Desmethylalfentanil Glucuronide (AM14 Glucuronide) [periplasm]. Desmethylalfentanil Glucuronide (AM14 Glucuronide) diffusion extracellular to periplasm, no gene assigned.
- Desmethylalfentanil Glucuronide (AM14 Glucuronide) [periplasm] + H+ [periplasm] -> Desmethylalfentanil Glucuronide (AM14 Glucuronide) [cytosol] + H+ [cytosol]. Glucuronate transport in via proton symport Desmethylalfentanil Glucuronide (AM14 Glucuronide), periplasmatic, no gene assigned.
- Desmethylalfentanil (AM14) [cytosol] -> Desmethylalfentanil (AM14) [periplasm]. beta-glucuronidase reaction product export Desmethylalfentanil (AM14), periplasmatic, no gene assigned.
- Desmethylalfentanil (AM14) [extracellular space] <-> Desmethylalfentanil (AM14) [periplasm]. Desmethylalfentanil (AM14) diffusion extracellular to periplasm, no gene assigned.
- AM1c (cyclosporine) [cytosol] -> AM1c (cyclosporine) [periplasm]. beta-glucuronidase reaction product export AM1c (cyclosporine), periplasmatic, no gene assigned.
- AM1c (cyclosporine) [extracellular space] <-> AM1c (cyclosporine) [periplasm]. AM1c (cyclosporine) diffusion extracellular to periplasm, no gene assigned.
- AM1c-glucuronide (cyclosporine) [extracellular space] <-> AM1c-glucuronide (cyclosporine) [periplasm]. AM1c-glucuronide (cyclosporine) diffusion extracellular to periplasm, no gene assigned.
- AM1c-glucuronide (cyclosporine) [periplasm] + H+ [periplasm] -> AM1c-glucuronide (cyclosporine) [cytosol] + H+ [cytosol]. Glucuronate transport in via proton symport AM1c-glucuronide (cyclosporine), periplasmatic, no gene assigned.
- N-(4-Hydroxyphenyl)Propanamide Glucuronide (AM5 Glucuronide) [extracellular space] <-> N-(4-Hydroxyphenyl)Propanamide Glucuronide (AM5 Glucuronide) [periplasm]. N-(4-Hydroxyphenyl)Propanamide Glucuronide (AM5 Glucuronide) diffusion extracellular to periplasm, no gene assigned.
- N-(4-Hydroxyphenyl)Propanamide Glucuronide (AM5 Glucuronide) [periplasm] + H+ [periplasm] -> N-(4-Hydroxyphenyl)Propanamide Glucuronide (AM5 Glucuronide) [cytosol] + H+ [cytosol]. Glucuronate transport in via proton symport N-(4-Hydroxyphenyl)Propanamide Glucuronide (AM5 Glucuronide), periplasmatic, no gene assigned.
- N-(4-Hydroxyphenyl)Propanamide (AM5) [cytosol] -> N-(4-Hydroxyphenyl)Propanamide (AM5) [periplasm]. beta-glucuronidase reaction product export N-(4-Hydroxyphenyl)Propanamide (AM5), periplasmatic, no gene assigned.
- N-(4-Hydroxyphenyl)Propanamide (AM5) [extracellular space] <-> N-(4-Hydroxyphenyl)Propanamide (AM5) [periplasm]. N-(4-Hydroxyphenyl)Propanamide (AM5) diffusion extracellular to periplasm, no gene assigned.
- Desmethylnoralfentanil Glucuronide (AM6 Glucuronide) [extracellular space] <-> Desmethylnoralfentanil Glucuronide (AM6 Glucuronide) [periplasm]. Desmethylnoralfentanil Glucuronide (AM6 Glucuronide) diffusion extracellular to periplasm, no gene assigned.
- Desmethylnoralfentanil Glucuronide (AM6 Glucuronide) [periplasm] + H+ [periplasm] -> Desmethylnoralfentanil Glucuronide (AM6 Glucuronide) [cytosol] + H+ [cytosol]. Glucuronate transport in via proton symport Desmethylnoralfentanil Glucuronide (AM6 Glucuronide), periplasmatic, no gene assigned.
- Desmethylnoralfentanil (AM6) [cytosol] -> Desmethylnoralfentanil (AM6) [periplasm]. beta-glucuronidase reaction product export Desmethylnoralfentanil (AM6), periplasmatic, no gene assigned.
- Desmethylnoralfentanil (AM6) [extracellular space] <-> Desmethylnoralfentanil (AM6) [periplasm]. Desmethylnoralfentanil (AM6) diffusion extracellular to periplasm, no gene assigned.
- Carboxylamiodarone Glucuronide (M19) [extracellular space] <-> Carboxylamiodarone Glucuronide (M19) [periplasm]. Carboxylamiodarone Glucuronide (M19) diffusion extracellular to periplasm, no gene assigned.
- Carboxylamiodarone Glucuronide (M19) [periplasm] + H+ [periplasm] -> Carboxylamiodarone Glucuronide (M19) [cytosol] + H+ [cytosol]. Glucuronate transport in via proton symport Carboxylamiodarone Glucuronide (M19), periplasmatic, no gene assigned.
- Carboxylamiodarone (M12) [cytosol] -> Carboxylamiodarone (M12) [periplasm]. beta-glucuronidase reaction product export Carboxylamiodarone (M12), periplasmatic, no gene assigned.
- Carboxylamiodarone (M12) [extracellular space] <-> Carboxylamiodarone (M12) [periplasm]. Carboxylamiodarone (M12) diffusion extracellular to periplasm, no gene assigned.
- Amiodarone Glucuronide (M16) [extracellular space] <-> Amiodarone Glucuronide (M16) [periplasm]. Amiodarone Glucuronide (M16) diffusion extracellular to periplasm, no gene assigned.
- Amiodarone Glucuronide (M16) [periplasm] + H+ [periplasm] -> Amiodarone Glucuronide (M16) [cytosol] + H+ [cytosol]. Glucuronate transport in via proton symport Amiodarone Glucuronide (M16), periplasmatic, no gene assigned.
- Amiodarone [cytosol] -> Amiodarone [periplasm]. beta-glucuronidase reaction product export Amiodarone, periplasmatic, no gene assigned.
- Amiodarone [extracellular space] <-> Amiodarone [periplasm]. Amiodarone diffusion extracellular to periplasm, no gene assigned.
- Amantadine M6 Glucuronide [extracellular space] <-> Amantadine M6 Glucuronide [periplasm]. Amantadine M6 Glucuronide diffusion extracellular to periplasm, no gene assigned.
- Amantadine M6 Glucuronide [periplasm] + H+ [periplasm] -> Amantadine M6 Glucuronide [cytosol] + H+ [cytosol]. Glucuronate transport in via proton symport Amantadine M6 Glucuronide, periplasmatic, no gene assigned.
- Oxidation Product Of M3 M6 [cytosol] -> Oxidation Product Of M3 M6 [periplasm]. beta-glucuronidase reaction product export Oxidation Product Of M3 M6, periplasmatic, no gene assigned.
- Oxidation Product Of M3 M6 [extracellular space] <-> Oxidation Product Of M3 M6 [periplasm]. Oxidation Product Of M3 M6 diffusion extracellular to periplasm, no gene assigned.
- 4-Aminobenzoylglycine Glucuronide [extracellular space] <-> 4-Aminobenzoylglycine Glucuronide [periplasm]. 4-Aminobenzoylglycine Glucuronide diffusion extracellular to periplasm, no gene assigned.
- 4-Aminobenzoylglycine Glucuronide [periplasm] + H+ [periplasm] -> 4-Aminobenzoylglycine Glucuronide [cytosol] + H+ [cytosol]. Glucuronate transport in via proton symport 4-Aminobenzoylglycine Glucuronide, periplasmatic, no gene assigned.
- 4-Aminobenzoylglycine [cytosol] -> 4-Aminobenzoylglycine [periplasm]. beta-glucuronidase reaction product export 4-Aminobenzoylglycine, periplasmatic, no gene assigned.
- 4-Aminobenzoylglycine [extracellular space] <-> 4-Aminobenzoylglycine [periplasm]. 4-Aminobenzoylglycine diffusion extracellular to periplasm, no gene assigned.
- 7-Amino Nitrozepam [extracellular space] <-> 7-Amino Nitrozepam [periplasm]. 7-Amino Nitrozepam diffusion extracellular to periplasm, no gene assigned.
- L-arabinose [extracellular space] <-> L-arabinose [periplasm]. L-arabinose diffusion extracellular to periplasm, no gene assigned.
- L-arabinose [periplasm] + ATP [cytosol] + H2O [cytosol] -> ADP [cytosol] + L-arabinose [cytosol] + H+ [cytosol] + phosphate [cytosol]. L-arabinose transport via ABC system, periplasmatic (EC 3.6.3.17), no gene assigned.
- Arbutin [extracellular space] <-> Arbutin [periplasm]. Arbutin diffusion extracellular to periplasm, no gene assigned.
- Arbutin [periplasm] + Phosphoenolpyruvate [cytosol] -> Arbutin 6-phosphate [cytosol] + Pyruvate [cytosol]. arbutin transport via PEP:Pyr PTS, periplasmatic, no gene assigned.
- L-arginine [extracellular space] <-> L-arginine [periplasm]. L-arginine diffusion extracellular to periplasm, no gene assigned.
- L-arginine [periplasm] + Ornithine [cytosol] <-> L-arginine [cytosol] + Ornithine [periplasm]. Y+Lat2 Utilized Transport, periplasmatic, no gene assigned.
- ATP [cytosol] + H2O [cytosol] + Ornithine [periplasm] -> ADP [cytosol] + H+ [cytosol] + Ornithine [cytosol] + phosphate [cytosol]. ornithine transport via ABC system, periplasmatic (EC 3.6.3.21), no gene assigned.
- Ornithine [cytosol] + Putrescine [periplasm] <-> Ornithine [periplasm] + Putrescine [cytosol]. putrescine/ornithine antiporter, periplasmatic, no gene assigned.
- Ornithine [extracellular space] <-> Ornithine [periplasm]. Ornithine diffusion extracellular to periplasm, no gene assigned.
- Putrescine [cytosol] -> Putrescine [periplasm]. putrescine excretion (cytosol to extracellular), periplasmatic, no gene assigned.
- ATP [cytosol] + H2O [cytosol] + Putrescine [periplasm] -> ADP [cytosol] + H+ [cytosol] + phosphate [cytosol] + Putrescine [cytosol]. Putrescine-ABC transport, periplasmatic (EC 3.6.3.31), no gene assigned.
- H+ [periplasm] + Putrescine [periplasm] -> H+ [cytosol] + Putrescine [cytosol]. putrescine transport in via proton symport, periplasmatic, no gene assigned.
- Putrescine [extracellular space] <-> Putrescine [periplasm]. Putrescine diffusion extracellular to periplasm, no gene assigned.
- L-asparagine [extracellular space] <-> L-asparagine [periplasm]. L-asparagine diffusion extracellular to periplasm, no gene assigned.
- L-asparagine [periplasm] + H+ [periplasm] <-> L-asparagine [cytosol] + H+ [cytosol]. L-asparagine reversible transport via proton symport, periplasmatic, no gene assigned.
- arsenite [extracellular space] <-> arsenite [periplasm]. arsenite diffusion extracellular to periplasm, no gene assigned.
- arsenite [periplasm] <-> arsenite [cytosol]. arsenite transport via diffusion, periplasmatic, no gene assigned.
- arsenate [extracellular space] <-> arsenate [periplasm]. arsenate diffusion extracellular to periplasm, no gene assigned.
- arsenate [periplasm] <-> arsenate [cytosol]. Arsenate transport via permease, periplasmatic, no gene assigned.
- L-aspartate [extracellular space] <-> L-aspartate [periplasm]. L-aspartate diffusion extracellular to periplasm, no gene assigned.
- L-aspartate [periplasm] + ATP [cytosol] + H2O [cytosol] -> ADP [cytosol] + L-aspartate [cytosol] + H+ [cytosol] + phosphate [cytosol]. L-aspartate transport via ABC system, periplasmatic (EC 3.6.3.21), no gene assigned.
- L-aspartate [periplasm] + 2 H+ [periplasm] -> L-aspartate [cytosol] + 2 H+ [cytosol]. Aspartate transport via proton symport (2 H) irreversible, periplasmatic, no gene assigned.
- L-aspartate [periplasm] + 3 H+ [periplasm] -> L-aspartate [cytosol] + 3 H+ [cytosol]. L-asparate transport via proton symport (3 H), periplasmatic, no gene assigned.
- atorvastatin-acid [cytosol] -> atorvastatin-acid [periplasm]. beta-glucuronidase reaction product export atorvastatin-acid, periplasmatic, no gene assigned.
- atorvastatin-acid [extracellular space] <-> atorvastatin-acid [periplasm]. atorvastatin-acid diffusion extracellular to periplasm, no gene assigned.
- atorvastatin-acyl-glucuronide / G2 [extracellular space] <-> atorvastatin-acyl-glucuronide / G2 [periplasm]. atorvastatin-acyl-glucuronide / G2 diffusion extracellular to periplasm, no gene assigned.
- atorvastatin-acyl-glucuronide / G2 [periplasm] + H+ [periplasm] -> atorvastatin-acyl-glucuronide / G2 [cytosol] + H+ [cytosol]. Glucuronate transport in via proton symport atorvastatin-acyl-glucuronide / G2, periplasmatic, no gene assigned.
- atorvastatin-ether-glucuronide -G1 [extracellular space] <-> atorvastatin-ether-glucuronide -G1 [periplasm]. atorvastatin-ether-glucuronide -G1 diffusion extracellular to periplasm, no gene assigned.
- atorvastatin-ether-glucuronide -G1 [periplasm] + H+ [periplasm] -> atorvastatin-ether-glucuronide -G1 [cytosol] + H+ [cytosol]. Glucuronate transport in via proton symport atorvastatin-ether-glucuronide -G1, periplasmatic, no gene assigned.
- atorvastatin-lactone-ether-glucuronide / G3 [extracellular space] <-> atorvastatin-lactone-ether-glucuronide / G3 [periplasm]. atorvastatin-lactone-ether-glucuronide / G3 diffusion extracellular to periplasm, no gene assigned.
- atorvastatin-lactone-ether-glucuronide / G3 [periplasm] + H+ [periplasm] -> atorvastatin-lactone-ether-glucuronide / G3 [cytosol] + H+ [cytosol]. Glucuronate transport in via proton symport atorvastatin-lactone-ether-glucuronide / G3, periplasmatic, no gene assigned.
- atorvastatin-lactone [cytosol] -> atorvastatin-lactone [periplasm]. beta-glucuronidase reaction product export atorvastatin-lactone, periplasmatic, no gene assigned.
- atorvastatin-lactone [extracellular space] <-> atorvastatin-lactone [periplasm]. atorvastatin-lactone diffusion extracellular to periplasm, no gene assigned.
- Bis-(P-Hydroxy-Phenyl)-Pyridyl-2-Methane Glucuronide [extracellular space] <-> Bis-(P-Hydroxy-Phenyl)-Pyridyl-2-Methane Glucuronide [periplasm]. Bis-(P-Hydroxy-Phenyl)-Pyridyl-2-Methane Glucuronide diffusion extracellular to periplasm, no gene assigned.
- Bis-(P-Hydroxy-Phenyl)-Pyridyl-2-Methane Glucuronide [periplasm] + H+ [periplasm] -> Bis-(P-Hydroxy-Phenyl)-Pyridyl-2-Methane Glucuronide [cytosol] + H+ [cytosol]. Glucuronate transport in via proton symport Bis-(P-Hydroxy-Phenyl)-Pyridyl-2-Methane Glucuronide, periplasmatic, no gene assigned.
- (Bis-(P-Hydroxyphenyl)-Pyridyl-2-Methane [cytosol] -> (Bis-(P-Hydroxyphenyl)-Pyridyl-2-Methane [periplasm]. beta-glucuronidase reaction product export (Bis-(P-Hydroxyphenyl)-Pyridyl-2-Methane, periplasmatic, no gene assigned.
- (Bis-(P-Hydroxyphenyl)-Pyridyl-2-Methane [extracellular space] <-> (Bis-(P-Hydroxyphenyl)-Pyridyl-2-Methane [periplasm]. (Bis-(P-Hydroxyphenyl)-Pyridyl-2-Methane diffusion extracellular to periplasm, no gene assigned.
- BILR 355 [cytosol] -> BILR 355 [periplasm]. beta-glucuronidase reaction product export BILR 355, periplasmatic, no gene assigned.
- BILR 355 [extracellular space] <-> BILR 355 [periplasm]. BILR 355 diffusion extracellular to periplasm, no gene assigned.
- BILR M10 [extracellular space] <-> BILR M10 [periplasm]. BILR M10 diffusion extracellular to periplasm, no gene assigned.
- BILR M10 [periplasm] + H+ [periplasm] -> BILR M10 [cytosol] + H+ [cytosol]. Glucuronate transport in via proton symport BILR M10, periplasmatic, no gene assigned.
- BILR M12 [extracellular space] <-> BILR M12 [periplasm]. BILR M12 diffusion extracellular to periplasm, no gene assigned.
- BILR M12 [periplasm] + H+ [periplasm] -> BILR M12 [cytosol] + H+ [cytosol]. Glucuronate transport in via proton symport BILR M12, periplasmatic, no gene assigned.
- BILR M14 [cytosol] -> BILR M14 [periplasm]. beta-glucuronidase reaction product export BILR M14, periplasmatic, no gene assigned.
- BILR M14 [extracellular space] <-> BILR M14 [periplasm]. BILR M14 diffusion extracellular to periplasm, no gene assigned.
- BILR M15 [extracellular space] <-> BILR M15 [periplasm]. BILR M15 diffusion extracellular to periplasm, no gene assigned.
- BILR M15 [periplasm] + H+ [periplasm] -> BILR M15 [cytosol] + H+ [cytosol]. Glucuronate transport in via proton symport BILR M15, periplasmatic, no gene assigned.
- BILR M16 [extracellular space] <-> BILR M16 [periplasm]. BILR M16 diffusion extracellular to periplasm, no gene assigned.
- BILR M16 [periplasm] + H+ [periplasm] -> BILR M16 [cytosol] + H+ [cytosol]. Glucuronate transport in via proton symport BILR M16, periplasmatic, no gene assigned.
- BILR M7 [cytosol] -> BILR M7 [periplasm]. beta-glucuronidase reaction product export BILR M7, periplasmatic, no gene assigned.
- BILR M7 [extracellular space] <-> BILR M7 [periplasm]. BILR M7 diffusion extracellular to periplasm, no gene assigned.
- Bosentan Glucuronide [extracellular space] <-> Bosentan Glucuronide [periplasm]. Bosentan Glucuronide diffusion extracellular to periplasm, no gene assigned.
- Bosentan Glucuronide [periplasm] + H+ [periplasm] -> Bosentan Glucuronide [cytosol] + H+ [cytosol]. Glucuronate transport in via proton symport Bosentan Glucuronide, periplasmatic, no gene assigned.
- Bosentan [cytosol] -> Bosentan [periplasm]. beta-glucuronidase reaction product export Bosentan, periplasmatic, no gene assigned.
- Bosentan [extracellular space] <-> Bosentan [periplasm]. Bosentan diffusion extracellular to periplasm, no gene assigned.
- Biotin [extracellular space] <-> Biotin [periplasm]. Biotin diffusion extracellular to periplasm, no gene assigned.
- Biotin [periplasm] <-> Biotin [cytosol]. Biotin uptake via permease (reversible), periplasmatic, no gene assigned.
- butanesulfonate [extracellular space] <-> butanesulfonate [periplasm]. butanesulfonate diffusion extracellular to periplasm, no gene assigned.
- ATP [cytosol] + butanesulfonate [periplasm] + H2O [cytosol] -> ADP [cytosol] + butanesulfonate [cytosol] + H+ [cytosol] + phosphate [cytosol]. butanesulfonate transport via ABC system, periplasmatic, no gene assigned.
- Butyrate [extracellular space] <-> Butyrate [periplasm]. butyrate diffusion extracellular to periplasm, no gene assigned.
- Butyrate [periplasm] + H+ [periplasm] <-> Butyrate [cytosol] + H+ [cytosol]. Butyrate Transport via Proton Symport, Reversible, periplasmatic, no gene assigned.
- Benzamide [periplasm] + H+ [periplasm] <-> Benzamide [cytosol] + H+ [cytosol]. Benzamide transport via proton symport, periplasm, no gene assigned.
- Benzoic Acid Glucuronide [extracellular space] <-> Benzoic Acid Glucuronide [periplasm]. Benzoic Acid Glucuronide diffusion extracellular to periplasm, no gene assigned.
- Benzoic Acid Glucuronide [periplasm] + H+ [periplasm] -> Benzoic Acid Glucuronide [cytosol] + H+ [cytosol]. Glucuronate transport in via proton symport Benzoic Acid Glucuronide, periplasmatic, no gene assigned.
- benzoate [cytosol] -> benzoate [periplasm]. beta-glucuronidase reaction product export Benzoate, periplasmatic, no gene assigned.
- benzoate [extracellular space] <-> benzoate [periplasm]. benzoate diffusion extracellular to periplasm, no gene assigned.
- chenodeoxycholate [extracellular space] <-> chenodeoxycholate [periplasm]. chenodeoxycholate diffusion extracellular to periplasm, no gene assigned.
- chenodeoxycholate [periplasm] + H+ [periplasm] <-> chenodeoxycholate [cytosol] + H+ [cytosol]. Bile acid transport, chenodeoxycholate, periplasmatic, no gene assigned.
- calcium(2+) [extracellular space] <-> calcium(2+) [periplasm]. calcium(2+) diffusion extracellular to periplasm (EC 3.6.3.8), no gene assigned.
- calcium(2+) [periplasm] + H+ [cytosol] -> calcium(2+) [cytosol] + H+ [periplasm]. Calcium transport via proton antiport, irreversible, periplasmatic, no gene assigned.
- S-carboxy ibuprofen glucuronide [extracellular space] <-> S-carboxy ibuprofen glucuronide [periplasm]. S-carboxy ibuprofen glucuronide diffusion extracellular to periplasm, no gene assigned.
- S-carboxy ibuprofen glucuronide [periplasm] + H+ [periplasm] -> S-carboxy ibuprofen glucuronide [cytosol] + H+ [cytosol]. Glucuronate transport in via proton symport (in),S-carboxy ibuprofen glucuronide, periplasmatic, no gene assigned.
- S-carboxy ibuprofen [cytosol] -> S-carboxy ibuprofen [periplasm]. beta-glucuronidase reaction product export,S-carboxy ibuprofen, periplasmatic, no gene assigned.
- S-carboxy ibuprofen [extracellular space] <-> S-carboxy ibuprofen [periplasm]. S-carboxy ibuprofen diffusion extracellular to periplasm, no gene assigned.
- Cob(I)alamin [extracellular space] <-> Cob(I)alamin [periplasm]. Cob(I)alamin diffusion extracellular to periplasm, no gene assigned.
- ATP [cytosol] + Cob(I)alamin [periplasm] + H2O [cytosol] -> ADP [cytosol] + Cob(I)alamin [cytosol] + H+ [cytosol] + phosphate [cytosol]. Cob(1)alamin transport via ABC system, periplasmatic (EC 3.6.3.33), no gene assigned.
- Cob(I)alamin [cytosol] -> Cob(I)alamin [periplasm]. Cobalamin secretion, periplasmatic, no gene assigned.
- Cob(II)alamin [extracellular space] <-> Cob(II)alamin [periplasm]. Cob(II)alamin diffusion extracellular to periplasm, no gene assigned.
- ATP [cytosol] + Cob(II)alamin [periplasm] + H2O [cytosol] -> ADP [cytosol] + Cob(II)alamin [cytosol] + H+ [cytosol] + phosphate [cytosol]. Cob(II)alamin transport via ABC system, periplasmatic, no gene assigned.
- Carbamazepine Glucuronide [extracellular space] <-> Carbamazepine Glucuronide [periplasm]. Carbamazepine Glucuronide diffusion extracellular to periplasm, no gene assigned.
- Carbamazepine Glucuronide [periplasm] + H+ [periplasm] -> Carbamazepine Glucuronide [cytosol] + H+ [cytosol]. Glucuronate transport in via proton symport Carbamazepine Glucuronide, periplasmatic, no gene assigned.
- Carbamazepine [cytosol] -> Carbamazepine [periplasm]. beta-glucuronidase reaction product export Carbamazepine, periplasmatic, no gene assigned.
- Carbamazepine [extracellular space] <-> Carbamazepine [periplasm]. Carbamazepine diffusion extracellular to periplasm, no gene assigned.
- ATP [cytosol] + Cadmium [cytosol] + H2O [cytosol] -> ADP [cytosol] + Cadmium [periplasm] + H+ [cytosol] + phosphate [cytosol]. cadmium transport out via ABC system, periplasmatic, no gene assigned.
- Cadmium [extracellular space] <-> Cadmium [periplasm]. Cadmium diffusion extracellular to periplasm, no gene assigned.
- CD6168 Glucuronide [extracellular space] <-> CD6168 Glucuronide [periplasm]. CD6168 Glucuronide diffusion extracellular to periplasm, no gene assigned.
- CD6168 Glucuronide [periplasm] + H+ [periplasm] -> CD6168 Glucuronide [cytosol] + H+ [cytosol]. Glucuronate transport in via proton symport CD6168 Glucuronide, periplasmatic, no gene assigned.
- CD6168 [cytosol] -> CD6168 [periplasm]. beta-glucuronidase reaction product export CD6168, periplasmatic, no gene assigned.
- CD6168 [extracellular space] <-> CD6168 [periplasm]. CD6168 diffusion extracellular to periplasm, no gene assigned.
- cellobiose [extracellular space] <-> cellobiose [periplasm]. cellobiose diffusion extracellular to periplasm, no gene assigned.
- cellobiose [periplasm] + Phosphoenolpyruvate [cytosol] -> 6-Phospho-beta-D-glucosyl-(1,4)-D-glucose [cytosol] + Pyruvate [cytosol]. cellobiose transport via PEPPyr PTS, periplasmatic, no gene assigned.
- L-cysteinylglycine [extracellular space] <-> L-cysteinylglycine [periplasm]. L-cysteinylglycine diffusion extracellular to periplasm, no gene assigned.
- ATP [cytosol] + L-cysteinylglycine [periplasm] + H2O [cytosol] -> ADP [cytosol] + L-cysteinylglycine [cytosol] + H+ [cytosol] + phosphate [cytosol]. L-cysteinylglycine transport via ABC system, periplasmatic, no gene assigned.
- Chloramphenicol 3-Glucuronide [extracellular space] <-> Chloramphenicol 3-Glucuronide [periplasm]. Chloramphenicol 3-Glucuronide diffusion extracellular to periplasm, no gene assigned.
- Chloramphenicol 3-Glucuronide [periplasm] + H+ [periplasm] -> Chloramphenicol 3-Glucuronide [cytosol] + H+ [cytosol]. Glucuronate transport in via proton symport Chloramphenicol 3-Glucuronide, periplasmatic, no gene assigned.
- Chloramphenicol [cytosol] -> Chloramphenicol [periplasm]. beta-glucuronidase reaction product export Chloramphenicol, periplasmatic, no gene assigned.
- Chloramphenicol [extracellular space] <-> Chloramphenicol [periplasm]. Chloramphenicol diffusion extracellular to periplasm, no gene assigned.
- Cholate [extracellular space] <-> Cholate [periplasm]. Cholate diffusion extracellular to periplasm, no gene assigned.
- Cholate [periplasm] + H+ [periplasm] <-> Cholate [cytosol] + H+ [cytosol]. Bile acid transport, cholate, periplasmatic, no gene assigned.
- Choline [extracellular space] <-> Choline [periplasm]. Choline diffusion extracellular to periplasm, no gene assigned.
- Choline [periplasm] + H+ [periplasm] <-> Choline [cytosol] + H+ [cytosol]. choline transport via proton symport, reversible, periplasmatic, no gene assigned.
- Citrate [extracellular space] <-> Citrate [periplasm]. Citrate diffusion extracellular to periplasm, no gene assigned.
- Citrate [periplasm] + Succinate [cytosol] <-> Citrate [cytosol] + Succinate [periplasm]. Citrate transport via succinate antiport, periplasmatic, no gene assigned.
- 2 H+ [periplasm] + Succinate [periplasm] -> 2 H+ [cytosol] + Succinate [cytosol]. succinate transport via proton symport (2 H), periplasmatic, no gene assigned.
- Succinate [cytosol] <-> Succinate [periplasm]. Succinate transport via diffusion, periplasmatic, no gene assigned.
- 3 H+ [periplasm] + Succinate [periplasm] -> 3 H+ [cytosol] + Succinate [cytosol]. Succintate transport via proton symport (3 H), periplasmatic, no gene assigned.
- Succinate [extracellular space] <-> Succinate [periplasm]. Succinate diffusion extracellular to periplasm, no gene assigned.
- ATP [cytosol] + 2 Citrate [periplasm] + Fe3+ [periplasm] + H2O [cytosol] -> ADP [cytosol] + 2 Citrate [cytosol] + Fe3+ [cytosol] + H+ [cytosol] + phosphate [cytosol]. iron (III) dicitrate transport via ABC system, periplasmatic, no gene assigned.
- Carboxycelecoxib Glucuronide [extracellular space] <-> Carboxycelecoxib Glucuronide [periplasm]. Carboxycelecoxib Glucuronide diffusion extracellular to periplasm, no gene assigned.
- Carboxycelecoxib Glucuronide [periplasm] + H+ [periplasm] -> Carboxycelecoxib Glucuronide [cytosol] + H+ [cytosol]. Glucuronate transport in via proton symport Carboxycelecoxib Glucuronide, periplasmatic, no gene assigned.
- Carboxycelecoxib [cytosol] -> Carboxycelecoxib [periplasm]. beta-glucuronidase reaction product export Carboxycelecoxib, periplasmatic, no gene assigned.
- Carboxycelecoxib [extracellular space] <-> Carboxycelecoxib [periplasm]. Carboxycelecoxib diffusion extracellular to periplasm, no gene assigned.
- Celecoxib Glucuronide [extracellular space] <-> Celecoxib Glucuronide [periplasm]. Celecoxib Glucuronide diffusion extracellular to periplasm, no gene assigned.
- Celecoxib Glucuronide [periplasm] + H+ [periplasm] -> Celecoxib Glucuronide [cytosol] + H+ [cytosol]. Glucuronate transport in via proton symport Celecoxib Glucuronide, periplasmatic, no gene assigned.
- Celecoxib [cytosol] -> Celecoxib [periplasm]. beta-glucuronidase reaction product export Celecoxib, periplasmatic, no gene assigned.
- Celecoxib [extracellular space] <-> Celecoxib [periplasm]. Celecoxib diffusion extracellular to periplasm, no gene assigned.
- Clopidogrel Carboxylic Acid [cytosol] -> Clopidogrel Carboxylic Acid [periplasm]. beta-glucuronidase reaction product export Clopidogrel Carboxylic Acid, periplasmatic, no gene assigned.
- Clopidogrel Carboxylic Acid [extracellular space] <-> Clopidogrel Carboxylic Acid [periplasm]. Clopidogrel Carboxylic Acid diffusion extracellular to periplasm, no gene assigned.
- Clopidogrel Acyl-Beta-D-Glucuronide [extracellular space] <-> Clopidogrel Acyl-Beta-D-Glucuronide [periplasm]. Clopidogrel Acyl-Beta-D-Glucuronide diffusion extracellular to periplasm, no gene assigned.
- Clopidogrel Acyl-Beta-D-Glucuronide [periplasm] + H+ [periplasm] -> Clopidogrel Acyl-Beta-D-Glucuronide [cytosol] + H+ [cytosol]. Glucuronate transport in via proton symport Clopidogrel Acyl-Beta-D-Glucuronide, periplasmatic, no gene assigned.
- Chloride [extracellular space] <-> Chloride [periplasm]. Chloride diffusion extracellular to periplasm, no gene assigned.
- Chloride [periplasm] <-> Chloride [cytosol]. Major Facilitator(MFS) TCDB:2.A.1.14.6, periplasmatic, no gene assigned.
- CO2 [extracellular space] <-> CO2 [periplasm]. carbon dioxide diffusion extracellular to periplasm, no gene assigned.
- CO2 [periplasm] <-> CO2 [cytosol]. CO2 Transporter via Diffusion, periplasmatic, no gene assigned.
- Co2+ [extracellular space] <-> Co2+ [periplasm]. Co2+ diffusion extracellular to periplasm, no gene assigned.
- Co2+ [cytosol] <-> Co2+ [periplasm]. cobalt transport in/out via permease (no H+), periplasmatic, no gene assigned.
- L-Carnitine [extracellular space] <-> L-Carnitine [periplasm]. L-Carnitine diffusion extracellular to periplasm, no gene assigned.
- L-Carnitine [periplasm] + gamma-butyrobetaine [cytosol] <-> L-Carnitine [cytosol] + gamma-butyrobetaine [periplasm]. Carnitine/butyrobetaine antiporter, periplasmatic, no gene assigned.
- gamma-butyrobetaine [extracellular space] <-> gamma-butyrobetaine [periplasm]. gamma-butyrobetaine diffusion extracellular to periplasm, no gene assigned.
- cerivastatin-M1 [cytosol] -> cerivastatin-M1 [periplasm]. beta-glucuronidase reaction product export cerivastatin-M1, periplasmatic, no gene assigned.
- cerivastatin-M1 [extracellular space] <-> cerivastatin-M1 [periplasm]. cerivastatin-M1 diffusion extracellular to periplasm, no gene assigned.
- cerivastatin-M23 [cytosol] -> cerivastatin-M23 [periplasm]. beta-glucuronidase reaction product export cerivastatin-M23, periplasmatic, no gene assigned.
- cerivastatin-M23 [extracellular space] <-> cerivastatin-M23 [periplasm]. cerivastatin-M23 diffusion extracellular to periplasm, no gene assigned.
- cytosine [extracellular space] <-> cytosine [periplasm]. cytosine diffusion extracellular to periplasm, no gene assigned.